KBase model GCF_001305595.1: Glycerolipid metabolism
Organism: Azospirillum thiophilum
3 reactions and 18 genes.
The model file names no subsystems; reactions are grouped by the subsystem or pathway that their identifiers have in BiGG, VMH, KEGG or MetaCyc, so a group may be only a fragment of its pathway.

1. ATP:glycerol 3-phosphotransferase, EC 2.7.1.30
   ATP + Glycerol <=> ADP + H+ + Glycerol-3-phosphate  (cytosol)
   Genes: AL072_RS29680
   KEGG R00847

2. Glycerol:NAD+ oxidoreductase, EC 1.1.1.-, 1.1.1.1, 1.1.1.21
   NAD + Glycerol <=> NADH + H+ + D-Glyceraldehyde  (cytosol)
   Genes: AL072_RS16550 and AL072_RS26830 and AL072_RS15065 and AL072_RS26795 and AL072_RS03910 and AL072_RS01880 and AL072_RS16315 and AL072_RS26875
   KEGG R01036

3. D-Glyceraldehyde:NAD+ oxidoreductase, EC 1.2.1.3
   H2O + NAD + D-Glyceraldehyde => NADH + 2 H+ + Glycerate  (cytosol)
   Genes: AL072_RS26660 and AL072_RS22360 and AL072_RS32475 and AL072_RS30435 and AL072_RS23920 and AL072_RS10770 and AL072_RS17755 and AL072_RS27435 and AL072_RS25005
   KEGG R01752

Genes: AL072_RS29680, AL072_RS16550, AL072_RS26830, AL072_RS15065, AL072_RS26795, AL072_RS03910, AL072_RS01880, AL072_RS16315, AL072_RS26875, AL072_RS26660, AL072_RS22360, AL072_RS32475, AL072_RS30435, AL072_RS23920, AL072_RS10770, AL072_RS17755, AL072_RS27435, AL072_RS25005